Gut microbiome atlas model msp_0092: Nicotinate and nicotinamide metabolism
Organism: Sutterella wadsworthensis 1 (metagenomic species pangenome msp_0092)
16 reactions.
The model file names no subsystems; reactions are grouped by the subsystem or pathway that their identifiers have in BiGG, VMH, KEGG or MetaCyc, so a group may be only a fragment of its pathway.

1. ATP:NAD+ 2'-phosphotransferase, EC 2.7.1.23
   ATP + NAD => NADP + ADP  (cytosol)

2. ATP:nicotinamide-nucleotide adenylyltransferase, EC 2.7.7.1, 2.7.7.18
   ATP + Nicotinamide ribonucleotide <=> NAD + PPi  (cytosol)

3. Nicotinamide-D-ribonucleotide amidohydrolase, EC 3.5.1.42
   H2O + Nicotinamide ribonucleotide => NH3 + Nicotinate ribonucleotide  (cytosol)

4. Nicotinate D-ribonucleotide:pyrophosphate phosphoribosyltransferase, EC 2.4.2.11
   PPi + Nicotinate ribonucleotide <=> H+ + PRPP + Niacin  (cytosol)

5. Nicotinate-nucleotide:pyrophosphate phosphoribosyltransferase, EC 2.4.2.19
   CO2 + PPi + Nicotinate ribonucleotide <=> 2 H+ + PRPP + Quinolinate  (cytosol)

6. Nicotinate D-ribonucleoside:orthophosphate ribosyltransferase, EC 2.4.2.1
   Phosphate + Nicotinate D-ribonucleoside <=> Niacin + Ribose 1-phosphate  (cytosol)

7. N-Ribosylnicotinamide:orthophosphate ribosyltransferase, EC 2.4.2.1
   Phosphate + N-Ribosylnicotinamide <=> Nicotinamide + Ribose 1-phosphate  (cytosol)

8. Nicotinamide amidohydrolase, EC 3.5.1.19
   H2O + Nicotinamide => NH3 + Niacin  (cytosol)

9. ATP:nicotinamide-nucleotide adenylyltransferase, EC 2.7.7.1, 2.7.7.18
   ATP + Nicotinate ribonucleotide <=> PPi + Deamido-NAD  (cytosol)

10. Deamino-NAD+:ammonia ligase (AMP-forming), EC 6.3.1.5
   ATP + NH3 + Deamido-NAD => NAD + PPi + AMP  (cytosol)

11. Deamido-NAD+:L-glutamine amido-ligase (AMP-forming), EC 6.3.5.1
   H2O + ATP + L-Glutamine + Deamido-NAD => NAD + PPi + AMP + L-Glutamate  (cytosol)

12. Nicotinate D-ribonucleotide phosphohydrolase, EC 3.1.3.5
   H2O + Nicotinate ribonucleotide => Phosphate + H+ + Nicotinate D-ribonucleoside  (cytosol)

13. Nicotinamide ribonucleotide phosphohydrolase, EC 3.1.3.5
   H2O + Nicotinamide ribonucleotide => Phosphate + H+ + N-Ribosylnicotinamide  (cytosol)

14. N-Ribosylnicotinamide ribohydrolase, EC 3.2.2.1
   H2O + N-Ribosylnicotinamide => H+ + D-Ribose + Nicotinamide  (cytosol)

15. L-aspartate:NADP+ oxidoreductase (deaminating), EC 1.4.1.21
   NADP + L-Aspartate => NADPH + 2 H+ + Iminoaspartate  (cytosol)

16. L-aspartate:NAD+ oxidoreductase (deaminating), EC 1.4.1.21
   NAD + L-Aspartate => NADH + 2 H+ + Iminoaspartate  (cytosol)